One subsystem of Model Exported from COBRA Toolbox (emilpaulitz/PCM), a genome-scale metabolic model of an organism or community that the file does not name: 5926 reactions and 125 genes (part 112 of 225).

3307. photosystem II, EC 1.10.3.9
   2 H2O, water [chloroplast] + 4 H+, proton [chloroplast] + 4 Photon [chloroplast] + 2 Plastoquinone-9 [chloroplast] + 0.00847227 prot_G00024 [chloroplast] + 0.00585607 prot_G00137 [chloroplast] + 0.00852701 prot_G00232 [chloroplast] + 0.0043989 prot_G00284 [chloroplast] + 0.00411388 prot_G00503 [chloroplast] + 0.00354605 prot_G00579 [chloroplast] + 0.0105973 prot_G00800 [chloroplast] + 0.00334461 prot_G00816 [chloroplast] + 0.00721216 prot_G01079 [chloroplast] + 0.0106965 prot_G01588 [chloroplast] + 0.0266649 prot_G01619 [chloroplast] + 0.0170967 prot_G01639 [chloroplast] + 0.0033811 prot_G01722 [chloroplast] + 0.0144323 prot_P56761 [chloroplast] + 0.00342562 prot_P56779 [chloroplast] + 0.00150243 prot_P56781 [chloroplast] + 0.0025454 prot_P56782 [chloroplast] + 0.00239724 prot_P56790 [chloroplast] + 0.00163125 prot_P60129 [chloroplast] + 0.00139477 prot_P61839 [chloroplast] + 0.00161446 prot_P62095 [chloroplast] + 0.00152104 prot_P62100 [chloroplast] + 0.00138054 prot_P62109 [chloroplast] + 0.00172321 prot_P62113 [chloroplast] -> O2, oxygen [chloroplast] + 4 H+, proton [thylakoidLumen] + 2 Plastoquinol-9 [chloroplast]
   Genes: ATTanz_1_CG10360 and ATTanz_1_CG10500 and ATTanz_1_CG10930 and ATTanz_1_CG11460 and ATTanz_1_1G15490 and ATTanz_1_1G42390 and ATTanz_1_1G59910 and ATTanz_1_1G70640 and ATTanz_1_2G14190 and ATTanz_1_2G29960 and ATTanz_1_3G30260 and ATTanz_1_3G46540 and ATTanz_1_4G28350 and AtCg00070 and AtCg00080 and AtCg00220 and AtCg00270 and AtCg00300 and AtCg00550 and AtCg00560 and AtCg00570 and AtCg00580 and AtCg00690 and AtCg00700
   KEGG R09503; MetaNetX MNXR112923

3308. photosystem II, EC 1.10.3.9
   2 H2O, water [chloroplast] + 4 H+, proton [chloroplast] + 4 Photon [chloroplast] + 2 Plastoquinone-9 [chloroplast] + 0.00847227 prot_G00024 [chloroplast] + 0.00585607 prot_G00137 [chloroplast] + 0.00852701 prot_G00232 [chloroplast] + 0.0043989 prot_G00284 [chloroplast] + 0.00411388 prot_G00503 [chloroplast] + 0.00354605 prot_G00579 [chloroplast] + 0.0105973 prot_G00800 [chloroplast] + 0.00334461 prot_G00816 [chloroplast] + 0.00721216 prot_G01079 [chloroplast] + 0.0118793 prot_G01589 [chloroplast] + 0.0170967 prot_G01673 [chloroplast] + 0.0266649 prot_G01698 [chloroplast] + 0.0033811 prot_G01740 [chloroplast] + 0.0144323 prot_P56761 [chloroplast] + 0.00342562 prot_P56779 [chloroplast] + 0.00150243 prot_P56781 [chloroplast] + 0.0025454 prot_P56782 [chloroplast] + 0.00239724 prot_P56790 [chloroplast] + 0.00163125 prot_P60129 [chloroplast] + 0.00139477 prot_P61839 [chloroplast] + 0.00161446 prot_P62095 [chloroplast] + 0.00152104 prot_P62100 [chloroplast] + 0.00138054 prot_P62109 [chloroplast] + 0.00172321 prot_P62113 [chloroplast] -> O2, oxygen [chloroplast] + 4 H+, proton [thylakoidLumen] + 2 Plastoquinol-9 [chloroplast]
   Genes: ATTanz_1_CG10300 and ATTanz_1_CG10540 and ATTanz_1_CG11160 and ATTanz_1_CG11250 and ATTanz_1_1G15490 and ATTanz_1_1G42390 and ATTanz_1_1G59910 and ATTanz_1_1G70640 and ATTanz_1_2G14190 and ATTanz_1_2G29960 and ATTanz_1_3G30260 and ATTanz_1_3G46540 and ATTanz_1_4G28350 and AtCg00070 and AtCg00080 and AtCg00220 and AtCg00270 and AtCg00300 and AtCg00550 and AtCg00560 and AtCg00570 and AtCg00580 and AtCg00690 and AtCg00700
   KEGG R09503; MetaNetX MNXR112923

3309. photosystem II, EC 1.10.3.9
   2 H2O, water [chloroplast] + 4 H+, proton [chloroplast] + 4 Photon [chloroplast] + 2 Plastoquinone-9 [chloroplast] + 0.00847227 prot_G00024 [chloroplast] + 0.00585607 prot_G00137 [chloroplast] + 0.00852701 prot_G00232 [chloroplast] + 0.0043989 prot_G00284 [chloroplast] + 0.00411388 prot_G00503 [chloroplast] + 0.00354605 prot_G00579 [chloroplast] + 0.0105973 prot_G00800 [chloroplast] + 0.00334461 prot_G00816 [chloroplast] + 0.00721216 prot_G01079 [chloroplast] + 0.0118793 prot_G01589 [chloroplast] + 0.0033811 prot_G01664 [chloroplast] + 0.0266649 prot_G01698 [chloroplast] + 0.0170967 prot_G01717 [chloroplast] + 0.0144323 prot_P56761 [chloroplast] + 0.00342562 prot_P56779 [chloroplast] + 0.00150243 prot_P56781 [chloroplast] + 0.0025454 prot_P56782 [chloroplast] + 0.00239724 prot_P56790 [chloroplast] + 0.00163125 prot_P60129 [chloroplast] + 0.00139477 prot_P61839 [chloroplast] + 0.00161446 prot_P62095 [chloroplast] + 0.00152104 prot_P62100 [chloroplast] + 0.00138054 prot_P62109 [chloroplast] + 0.00172321 prot_P62113 [chloroplast] -> O2, oxygen [chloroplast] + 4 H+, proton [thylakoidLumen] + 2 Plastoquinol-9 [chloroplast]
   Genes: ATTanz_1_CG10300 and ATTanz_1_CG10540 and ATTanz_1_CG11150 and ATTanz_1_CG11260 and ATTanz_1_1G15490 and ATTanz_1_1G42390 and ATTanz_1_1G59910 and ATTanz_1_1G70640 and ATTanz_1_2G14190 and ATTanz_1_2G29960 and ATTanz_1_3G30260 and ATTanz_1_3G46540 and ATTanz_1_4G28350 and AtCg00070 and AtCg00080 and AtCg00220 and AtCg00270 and AtCg00300 and AtCg00550 and AtCg00560 and AtCg00570 and AtCg00580 and AtCg00690 and AtCg00700
   KEGG R09503; MetaNetX MNXR112923

3310. photosystem II, EC 1.10.3.9
   2 H2O, water [chloroplast] + 4 H+, proton [chloroplast] + 4 Photon [chloroplast] + 2 Plastoquinone-9 [chloroplast] + 0.00847227 prot_G00024 [chloroplast] + 0.00585607 prot_G00137 [chloroplast] + 0.00852701 prot_G00232 [chloroplast] + 0.0043989 prot_G00284 [chloroplast] + 0.00411388 prot_G00503 [chloroplast] + 0.00354605 prot_G00579 [chloroplast] + 0.0105973 prot_G00800 [chloroplast] + 0.00334461 prot_G00816 [chloroplast] + 0.00721216 prot_G01079 [chloroplast] + 0.0118793 prot_G01575 [chloroplast] + 0.0170967 prot_G01601 [chloroplast] + 0.0033811 prot_G01684 [chloroplast] + 0.0266649 prot_G01698 [chloroplast] + 0.0144323 prot_P56761 [chloroplast] + 0.00342562 prot_P56779 [chloroplast] + 0.00150243 prot_P56781 [chloroplast] + 0.0025454 prot_P56782 [chloroplast] + 0.00239724 prot_P56790 [chloroplast] + 0.00163125 prot_P60129 [chloroplast] + 0.00139477 prot_P61839 [chloroplast] + 0.00161446 prot_P62095 [chloroplast] + 0.00152104 prot_P62100 [chloroplast] + 0.00138054 prot_P62109 [chloroplast] + 0.00172321 prot_P62113 [chloroplast] -> O2, oxygen [chloroplast] + 4 H+, proton [thylakoidLumen] + 2 Plastoquinol-9 [chloroplast]
   Genes: ATTanz_1_CG10110 and ATTanz_1_CG10540 and ATTanz_1_CG11030 and ATTanz_1_CG11570 and ATTanz_1_1G15490 and ATTanz_1_1G42390 and ATTanz_1_1G59910 and ATTanz_1_1G70640 and ATTanz_1_2G14190 and ATTanz_1_2G29960 and ATTanz_1_3G30260 and ATTanz_1_3G46540 and ATTanz_1_4G28350 and AtCg00070 and AtCg00080 and AtCg00220 and AtCg00270 and AtCg00300 and AtCg00550 and AtCg00560 and AtCg00570 and AtCg00580 and AtCg00690 and AtCg00700
   KEGG R09503; MetaNetX MNXR112923

3311. photosystem II, EC 1.10.3.9
   2 H2O, water [chloroplast] + 4 H+, proton [chloroplast] + 4 Photon [chloroplast] + 2 Plastoquinone-9 [chloroplast] + 0.00847227 prot_G00024 [chloroplast] + 0.00585607 prot_G00137 [chloroplast] + 0.00852701 prot_G00232 [chloroplast] + 0.0043989 prot_G00284 [chloroplast] + 0.00411388 prot_G00503 [chloroplast] + 0.00354605 prot_G00579 [chloroplast] + 0.0105973 prot_G00800 [chloroplast] + 0.00334461 prot_G00816 [chloroplast] + 0.00721216 prot_G01079 [chloroplast] + 0.0118793 prot_G01575 [chloroplast] + 0.0033811 prot_G01765 [chloroplast] + 0.0167511 prot_G01767 [chloroplast] + 0.014829 prot_G01779 [chloroplast] + 0.0144323 prot_P56761 [chloroplast] + 0.00342562 prot_P56779 [chloroplast] + 0.00150243 prot_P56781 [chloroplast] + 0.0025454 prot_P56782 [chloroplast] + 0.00239724 prot_P56790 [chloroplast] + 0.00163125 prot_P60129 [chloroplast] + 0.00139477 prot_P61839 [chloroplast] + 0.00161446 prot_P62095 [chloroplast] + 0.00152104 prot_P62100 [chloroplast] + 0.00138054 prot_P62109 [chloroplast] + 0.00172321 prot_P62113 [chloroplast] -> O2, oxygen [chloroplast] + 4 H+, proton [thylakoidLumen] + 2 Plastoquinol-9 [chloroplast]
   Genes: ATTanz_1_CG10110 and ATTanz_1_CG10430 and ATTanz_1_CG11350 and ATTanz_1_CG11360 and ATTanz_1_1G15490 and ATTanz_1_1G42390 and ATTanz_1_1G59910 and ATTanz_1_1G70640 and ATTanz_1_2G14190 and ATTanz_1_2G29960 and ATTanz_1_3G30260 and ATTanz_1_3G46540 and ATTanz_1_4G28350 and AtCg00070 and AtCg00080 and AtCg00220 and AtCg00270 and AtCg00300 and AtCg00550 and AtCg00560 and AtCg00570 and AtCg00580 and AtCg00690 and AtCg00700
   KEGG R09503; MetaNetX MNXR112923

3312. photosystem II, EC 1.10.3.9
   2 H2O, water [chloroplast] + 4 H+, proton [chloroplast] + 4 Photon [chloroplast] + 2 Plastoquinone-9 [chloroplast] + 0.00847227 prot_G00024 [chloroplast] + 0.00585607 prot_G00137 [chloroplast] + 0.00852701 prot_G00232 [chloroplast] + 0.0043989 prot_G00284 [chloroplast] + 0.00411388 prot_G00503 [chloroplast] + 0.00354605 prot_G00579 [chloroplast] + 0.00334461 prot_G00816 [chloroplast] + 0.00721216 prot_G01079 [chloroplast] + 0.0106338 prot_G01365 [chloroplast] + 0.0118793 prot_G01589 [chloroplast] + 0.0033811 prot_G01664 [chloroplast] + 0.0266649 prot_G01698 [chloroplast] + 0.0170967 prot_G01731 [chloroplast] + 0.0144323 prot_P56761 [chloroplast] + 0.00342562 prot_P56779 [chloroplast] + 0.00150243 prot_P56781 [chloroplast] + 0.0025454 prot_P56782 [chloroplast] + 0.00239724 prot_P56790 [chloroplast] + 0.00163125 prot_P60129 [chloroplast] + 0.00139477 prot_P61839 [chloroplast] + 0.00161446 prot_P62095 [chloroplast] + 0.00152104 prot_P62100 [chloroplast] + 0.00138054 prot_P62109 [chloroplast] + 0.00172321 prot_P62113 [chloroplast] -> O2, oxygen [chloroplast] + 4 H+, proton [thylakoidLumen] + 2 Plastoquinol-9 [chloroplast]
   Genes: ATTanz_1_CG10300 and ATTanz_1_CG10540 and ATTanz_1_CG11260 and ATTanz_1_CG11450 and ATTanz_1_1G15490 and ATTanz_1_1G42390 and ATTanz_1_1G59910 and ATTanz_1_1G70640 and ATTanz_1_2G14190 and ATTanz_1_2G29960 and ATTanz_1_3G30260 and ATTanz_1_4G28350 and ATTanz_1_5G66040 and AtCg00070 and AtCg00080 and AtCg00220 and AtCg00270 and AtCg00300 and AtCg00550 and AtCg00560 and AtCg00570 and AtCg00580 and AtCg00690 and AtCg00700
   KEGG R09503; MetaNetX MNXR112923

3313. photosystem II, EC 1.10.3.9
   2 H2O, water [chloroplast] + 4 H+, proton [chloroplast] + 4 Photon [chloroplast] + 2 Plastoquinone-9 [chloroplast] + 0.00847227 prot_G00024 [chloroplast] + 0.00585607 prot_G00137 [chloroplast] + 0.00852701 prot_G00232 [chloroplast] + 0.0043989 prot_G00284 [chloroplast] + 0.00411388 prot_G00503 [chloroplast] + 0.00354605 prot_G00579 [chloroplast] + 0.0105973 prot_G00800 [chloroplast] + 0.00334461 prot_G00816 [chloroplast] + 0.00721216 prot_G01079 [chloroplast] + 0.0118793 prot_G01575 [chloroplast] + 0.0033811 prot_G01664 [chloroplast] + 0.0170967 prot_G01731 [chloroplast] + 0.014829 prot_G01779 [chloroplast] + 0.0144323 prot_P56761 [chloroplast] + 0.00342562 prot_P56779 [chloroplast] + 0.00150243 prot_P56781 [chloroplast] + 0.0025454 prot_P56782 [chloroplast] + 0.00239724 prot_P56790 [chloroplast] + 0.00163125 prot_P60129 [chloroplast] + 0.00139477 prot_P61839 [chloroplast] + 0.00161446 prot_P62095 [chloroplast] + 0.00152104 prot_P62100 [chloroplast] + 0.00138054 prot_P62109 [chloroplast] + 0.00172321 prot_P62113 [chloroplast] -> O2, oxygen [chloroplast] + 4 H+, proton [thylakoidLumen] + 2 Plastoquinol-9 [chloroplast]
   Genes: ATTanz_1_CG10110 and ATTanz_1_CG10430 and ATTanz_1_CG11260 and ATTanz_1_CG11450 and ATTanz_1_1G15490 and ATTanz_1_1G42390 and ATTanz_1_1G59910 and ATTanz_1_1G70640 and ATTanz_1_2G14190 and ATTanz_1_2G29960 and ATTanz_1_3G30260 and ATTanz_1_3G46540 and ATTanz_1_4G28350 and AtCg00070 and AtCg00080 and AtCg00220 and AtCg00270 and AtCg00300 and AtCg00550 and AtCg00560 and AtCg00570 and AtCg00580 and AtCg00690 and AtCg00700
   KEGG R09503; MetaNetX MNXR112923

3314. photosystem II, EC 1.10.3.9
   2 H2O, water [chloroplast] + 4 H+, proton [chloroplast] + 4 Photon [chloroplast] + 2 Plastoquinone-9 [chloroplast] + 0.00847227 prot_G00024 [chloroplast] + 0.00585607 prot_G00137 [chloroplast] + 0.00852701 prot_G00232 [chloroplast] + 0.0043989 prot_G00284 [chloroplast] + 0.00411388 prot_G00503 [chloroplast] + 0.00354605 prot_G00579 [chloroplast] + 0.0105973 prot_G00800 [chloroplast] + 0.00334461 prot_G00816 [chloroplast] + 0.00721216 prot_G01079 [chloroplast] + 0.0118793 prot_G01575 [chloroplast] + 0.0170967 prot_G01673 [chloroplast] + 0.0033811 prot_G01722 [chloroplast] + 0.014829 prot_G01779 [chloroplast] + 0.0144323 prot_P56761 [chloroplast] + 0.00342562 prot_P56779 [chloroplast] + 0.00150243 prot_P56781 [chloroplast] + 0.0025454 prot_P56782 [chloroplast] + 0.00239724 prot_P56790 [chloroplast] + 0.00163125 prot_P60129 [chloroplast] + 0.00139477 prot_P61839 [chloroplast] + 0.00161446 prot_P62095 [chloroplast] + 0.00152104 prot_P62100 [chloroplast] + 0.00138054 prot_P62109 [chloroplast] + 0.00172321 prot_P62113 [chloroplast] -> O2, oxygen [chloroplast] + 4 H+, proton [thylakoidLumen] + 2 Plastoquinol-9 [chloroplast]
   Genes: ATTanz_1_CG10110 and ATTanz_1_CG10430 and ATTanz_1_CG11250 and ATTanz_1_CG11460 and ATTanz_1_1G15490 and ATTanz_1_1G42390 and ATTanz_1_1G59910 and ATTanz_1_1G70640 and ATTanz_1_2G14190 and ATTanz_1_2G29960 and ATTanz_1_3G30260 and ATTanz_1_3G46540 and ATTanz_1_4G28350 and AtCg00070 and AtCg00080 and AtCg00220 and AtCg00270 and AtCg00300 and AtCg00550 and AtCg00560 and AtCg00570 and AtCg00580 and AtCg00690 and AtCg00700
   KEGG R09503; MetaNetX MNXR112923

3315. photosystem II, EC 1.10.3.9
   2 H2O, water [chloroplast] + 4 H+, proton [chloroplast] + 4 Photon [chloroplast] + 2 Plastoquinone-9 [chloroplast] + 0.00847227 prot_G00024 [chloroplast] + 0.00585607 prot_G00137 [chloroplast] + 0.00852701 prot_G00232 [chloroplast] + 0.0043989 prot_G00284 [chloroplast] + 0.00411388 prot_G00503 [chloroplast] + 0.00354605 prot_G00579 [chloroplast] + 0.0105973 prot_G00800 [chloroplast] + 0.00334461 prot_G00816 [chloroplast] + 0.00721216 prot_G01079 [chloroplast] + 0.0266649 prot_G01619 [chloroplast] + 0.0118793 prot_G01726 [chloroplast] + 0.0033811 prot_G01765 [chloroplast] + 0.0167511 prot_G01767 [chloroplast] + 0.0144323 prot_P56761 [chloroplast] + 0.00342562 prot_P56779 [chloroplast] + 0.00150243 prot_P56781 [chloroplast] + 0.0025454 prot_P56782 [chloroplast] + 0.00239724 prot_P56790 [chloroplast] + 0.00163125 prot_P60129 [chloroplast] + 0.00139477 prot_P61839 [chloroplast] + 0.00161446 prot_P62095 [chloroplast] + 0.00152104 prot_P62100 [chloroplast] + 0.00138054 prot_P62109 [chloroplast] + 0.00172321 prot_P62113 [chloroplast] -> O2, oxygen [chloroplast] + 4 H+, proton [thylakoidLumen] + 2 Plastoquinol-9 [chloroplast]
   Genes: ATTanz_1_CG10040 and ATTanz_1_CG10500 and ATTanz_1_CG11350 and ATTanz_1_CG11360 and ATTanz_1_1G15490 and ATTanz_1_1G42390 and ATTanz_1_1G59910 and ATTanz_1_1G70640 and ATTanz_1_2G14190 and ATTanz_1_2G29960 and ATTanz_1_3G30260 and ATTanz_1_3G46540 and ATTanz_1_4G28350 and AtCg00070 and AtCg00080 and AtCg00220 and AtCg00270 and AtCg00300 and AtCg00550 and AtCg00560 and AtCg00570 and AtCg00580 and AtCg00690 and AtCg00700
   KEGG R09503; MetaNetX MNXR112923

3316. photosystem II, EC 1.10.3.9
   2 H2O, water [chloroplast] + 4 H+, proton [chloroplast] + 4 Photon [chloroplast] + 2 Plastoquinone-9 [chloroplast] + 0.00847227 prot_G00024 [chloroplast] + 0.00585607 prot_G00137 [chloroplast] + 0.00852701 prot_G00232 [chloroplast] + 0.0043989 prot_G00284 [chloroplast] + 0.00411388 prot_G00503 [chloroplast] + 0.00354605 prot_G00579 [chloroplast] + 0.0105973 prot_G00800 [chloroplast] + 0.00334461 prot_G00816 [chloroplast] + 0.00721216 prot_G01079 [chloroplast] + 0.0266649 prot_G01619 [chloroplast] + 0.0033811 prot_G01664 [chloroplast] + 0.0118793 prot_G01726 [chloroplast] + 0.0170967 prot_G01731 [chloroplast] + 0.0144323 prot_P56761 [chloroplast] + 0.00342562 prot_P56779 [chloroplast] + 0.00150243 prot_P56781 [chloroplast] + 0.0025454 prot_P56782 [chloroplast] + 0.00239724 prot_P56790 [chloroplast] + 0.00163125 prot_P60129 [chloroplast] + 0.00139477 prot_P61839 [chloroplast] + 0.00161446 prot_P62095 [chloroplast] + 0.00152104 prot_P62100 [chloroplast] + 0.00138054 prot_P62109 [chloroplast] + 0.00172321 prot_P62113 [chloroplast] -> O2, oxygen [chloroplast] + 4 H+, proton [thylakoidLumen] + 2 Plastoquinol-9 [chloroplast]
   Genes: ATTanz_1_CG10040 and ATTanz_1_CG10500 and ATTanz_1_CG11260 and ATTanz_1_CG11450 and ATTanz_1_1G15490 and ATTanz_1_1G42390 and ATTanz_1_1G59910 and ATTanz_1_1G70640 and ATTanz_1_2G14190 and ATTanz_1_2G29960 and ATTanz_1_3G30260 and ATTanz_1_3G46540 and ATTanz_1_4G28350 and AtCg00070 and AtCg00080 and AtCg00220 and AtCg00270 and AtCg00300 and AtCg00550 and AtCg00560 and AtCg00570 and AtCg00580 and AtCg00690 and AtCg00700
   KEGG R09503; MetaNetX MNXR112923

3317. photosystem II, EC 1.10.3.9
   2 H2O, water [chloroplast] + 4 H+, proton [chloroplast] + 4 Photon [chloroplast] + 2 Plastoquinone-9 [chloroplast] + 0.00847227 prot_G00024 [chloroplast] + 0.00585607 prot_G00137 [chloroplast] + 0.00852701 prot_G00232 [chloroplast] + 0.0043989 prot_G00284 [chloroplast] + 0.00411388 prot_G00503 [chloroplast] + 0.00354605 prot_G00579 [chloroplast] + 0.0105973 prot_G00800 [chloroplast] + 0.00334461 prot_G00816 [chloroplast] + 0.00721216 prot_G01079 [chloroplast] + 0.0266649 prot_G01619 [chloroplast] + 0.0170967 prot_G01673 [chloroplast] + 0.0033811 prot_G01722 [chloroplast] + 0.0118793 prot_G01726 [chloroplast] + 0.0144323 prot_P56761 [chloroplast] + 0.00342562 prot_P56779 [chloroplast] + 0.00150243 prot_P56781 [chloroplast] + 0.0025454 prot_P56782 [chloroplast] + 0.00239724 prot_P56790 [chloroplast] + 0.00163125 prot_P60129 [chloroplast] + 0.00139477 prot_P61839 [chloroplast] + 0.00161446 prot_P62095 [chloroplast] + 0.00152104 prot_P62100 [chloroplast] + 0.00138054 prot_P62109 [chloroplast] + 0.00172321 prot_P62113 [chloroplast] -> O2, oxygen [chloroplast] + 4 H+, proton [thylakoidLumen] + 2 Plastoquinol-9 [chloroplast]
   Genes: ATTanz_1_CG10040 and ATTanz_1_CG10500 and ATTanz_1_CG11250 and ATTanz_1_CG11460 and ATTanz_1_1G15490 and ATTanz_1_1G42390 and ATTanz_1_1G59910 and ATTanz_1_1G70640 and ATTanz_1_2G14190 and ATTanz_1_2G29960 and ATTanz_1_3G30260 and ATTanz_1_3G46540 and ATTanz_1_4G28350 and AtCg00070 and AtCg00080 and AtCg00220 and AtCg00270 and AtCg00300 and AtCg00550 and AtCg00560 and AtCg00570 and AtCg00580 and AtCg00690 and AtCg00700
   KEGG R09503; MetaNetX MNXR112923

3318. photosystem II, EC 1.10.3.9
   2 H2O, water [chloroplast] + 4 H+, proton [chloroplast] + 4 Photon [chloroplast] + 2 Plastoquinone-9 [chloroplast] + 0.00847227 prot_G00024 [chloroplast] + 0.00585607 prot_G00137 [chloroplast] + 0.00852701 prot_G00232 [chloroplast] + 0.0043989 prot_G00284 [chloroplast] + 0.00411388 prot_G00503 [chloroplast] + 0.00354605 prot_G00579 [chloroplast] + 0.0105973 prot_G00800 [chloroplast] + 0.00334461 prot_G00816 [chloroplast] + 0.00721216 prot_G01079 [chloroplast] + 0.0106965 prot_G01588 [chloroplast] + 0.0033811 prot_G01636 [chloroplast] + 0.0170967 prot_G01673 [chloroplast] + 0.0266649 prot_G01696 [chloroplast] + 0.0144323 prot_P56761 [chloroplast] + 0.00342562 prot_P56779 [chloroplast] + 0.00150243 prot_P56781 [chloroplast] + 0.0025454 prot_P56782 [chloroplast] + 0.00239724 prot_P56790 [chloroplast] + 0.00163125 prot_P60129 [chloroplast] + 0.00139477 prot_P61839 [chloroplast] + 0.00161446 prot_P62095 [chloroplast] + 0.00152104 prot_P62100 [chloroplast] + 0.00138054 prot_P62109 [chloroplast] + 0.00172321 prot_P62113 [chloroplast] -> O2, oxygen [chloroplast] + 4 H+, proton [thylakoidLumen] + 2 Plastoquinol-9 [chloroplast]
   Genes: ATTanz_1_CG10360 and ATTanz_1_CG10590 and ATTanz_1_CG11040 and ATTanz_1_CG11250 and ATTanz_1_1G15490 and ATTanz_1_1G42390 and ATTanz_1_1G59910 and ATTanz_1_1G70640 and ATTanz_1_2G14190 and ATTanz_1_2G29960 and ATTanz_1_3G30260 and ATTanz_1_3G46540 and ATTanz_1_4G28350 and AtCg00070 and AtCg00080 and AtCg00220 and AtCg00270 and AtCg00300 and AtCg00550 and AtCg00560 and AtCg00570 and AtCg00580 and AtCg00690 and AtCg00700
   KEGG R09503; MetaNetX MNXR112923

3319. photosystem II, EC 1.10.3.9
   2 H2O, water [chloroplast] + 4 H+, proton [chloroplast] + 4 Photon [chloroplast] + 2 Plastoquinone-9 [chloroplast] + 0.00847227 prot_G00024 [chloroplast] + 0.00585607 prot_G00137 [chloroplast] + 0.00852701 prot_G00232 [chloroplast] + 0.0043989 prot_G00284 [chloroplast] + 0.00411388 prot_G00503 [chloroplast] + 0.00354605 prot_G00579 [chloroplast] + 0.0105973 prot_G00800 [chloroplast] + 0.00334461 prot_G00816 [chloroplast] + 0.00721216 prot_G01079 [chloroplast] + 0.0106965 prot_G01588 [chloroplast] + 0.0170967 prot_G01601 [chloroplast] + 0.0033811 prot_G01664 [chloroplast] + 0.0266649 prot_G01696 [chloroplast] + 0.0144323 prot_P56761 [chloroplast] + 0.00342562 prot_P56779 [chloroplast] + 0.00150243 prot_P56781 [chloroplast] + 0.0025454 prot_P56782 [chloroplast] + 0.00239724 prot_P56790 [chloroplast] + 0.00163125 prot_P60129 [chloroplast] + 0.00139477 prot_P61839 [chloroplast] + 0.00161446 prot_P62095 [chloroplast] + 0.00152104 prot_P62100 [chloroplast] + 0.00138054 prot_P62109 [chloroplast] + 0.00172321 prot_P62113 [chloroplast] -> O2, oxygen [chloroplast] + 4 H+, proton [thylakoidLumen] + 2 Plastoquinol-9 [chloroplast]
   Genes: ATTanz_1_CG10360 and ATTanz_1_CG10590 and ATTanz_1_CG11030 and ATTanz_1_CG11260 and ATTanz_1_1G15490 and ATTanz_1_1G42390 and ATTanz_1_1G59910 and ATTanz_1_1G70640 and ATTanz_1_2G14190 and ATTanz_1_2G29960 and ATTanz_1_3G30260 and ATTanz_1_3G46540 and ATTanz_1_4G28350 and AtCg00070 and AtCg00080 and AtCg00220 and AtCg00270 and AtCg00300 and AtCg00550 and AtCg00560 and AtCg00570 and AtCg00580 and AtCg00690 and AtCg00700
   KEGG R09503; MetaNetX MNXR112923

3320. photosystem II, EC 1.10.3.9
   2 H2O, water [chloroplast] + 4 H+, proton [chloroplast] + 4 Photon [chloroplast] + 2 Plastoquinone-9 [chloroplast] + 0.00847227 prot_G00024 [chloroplast] + 0.00585607 prot_G00137 [chloroplast] + 0.00852701 prot_G00232 [chloroplast] + 0.0043989 prot_G00284 [chloroplast] + 0.00411388 prot_G00503 [chloroplast] + 0.00354605 prot_G00579 [chloroplast] + 0.0105973 prot_G00800 [chloroplast] + 0.00334461 prot_G00816 [chloroplast] + 0.00721216 prot_G01079 [chloroplast] + 0.0033811 prot_G01568 [chloroplast] + 0.0106965 prot_G01588 [chloroplast] + 0.0266649 prot_G01696 [chloroplast] + 0.0167511 prot_G01767 [chloroplast] + 0.0144323 prot_P56761 [chloroplast] + 0.00342562 prot_P56779 [chloroplast] + 0.00150243 prot_P56781 [chloroplast] + 0.0025454 prot_P56782 [chloroplast] + 0.00239724 prot_P56790 [chloroplast] + 0.00163125 prot_P60129 [chloroplast] + 0.00139477 prot_P61839 [chloroplast] + 0.00161446 prot_P62095 [chloroplast] + 0.00152104 prot_P62100 [chloroplast] + 0.00138054 prot_P62109 [chloroplast] + 0.00172321 prot_P62113 [chloroplast] -> O2, oxygen [chloroplast] + 4 H+, proton [thylakoidLumen] + 2 Plastoquinol-9 [chloroplast]
   Genes: ATTanz_1_CG10360 and ATTanz_1_CG10590 and ATTanz_1_CG10940 and ATTanz_1_CG11350 and ATTanz_1_1G15490 and ATTanz_1_1G42390 and ATTanz_1_1G59910 and ATTanz_1_1G70640 and ATTanz_1_2G14190 and ATTanz_1_2G29960 and ATTanz_1_3G30260 and ATTanz_1_3G46540 and ATTanz_1_4G28350 and AtCg00070 and AtCg00080 and AtCg00220 and AtCg00270 and AtCg00300 and AtCg00550 and AtCg00560 and AtCg00570 and AtCg00580 and AtCg00690 and AtCg00700
   KEGG R09503; MetaNetX MNXR112923

3321. photosystem II, EC 1.10.3.9
   2 H2O, water [chloroplast] + 4 H+, proton [chloroplast] + 4 Photon [chloroplast] + 2 Plastoquinone-9 [chloroplast] + 0.00847227 prot_G00024 [chloroplast] + 0.00585607 prot_G00137 [chloroplast] + 0.00852701 prot_G00232 [chloroplast] + 0.0043989 prot_G00284 [chloroplast] + 0.00411388 prot_G00503 [chloroplast] + 0.00354605 prot_G00579 [chloroplast] + 0.0105973 prot_G00800 [chloroplast] + 0.00334461 prot_G00816 [chloroplast] + 0.00721216 prot_G01079 [chloroplast] + 0.0106965 prot_G01588 [chloroplast] + 0.0170967 prot_G01639 [chloroplast] + 0.0266649 prot_G01696 [chloroplast] + 0.0033811 prot_G01765 [chloroplast] + 0.0144323 prot_P56761 [chloroplast] + 0.00342562 prot_P56779 [chloroplast] + 0.00150243 prot_P56781 [chloroplast] + 0.0025454 prot_P56782 [chloroplast] + 0.00239724 prot_P56790 [chloroplast] + 0.00163125 prot_P60129 [chloroplast] + 0.00139477 prot_P61839 [chloroplast] + 0.00161446 prot_P62095 [chloroplast] + 0.00152104 prot_P62100 [chloroplast] + 0.00138054 prot_P62109 [chloroplast] + 0.00172321 prot_P62113 [chloroplast] -> O2, oxygen [chloroplast] + 4 H+, proton [thylakoidLumen] + 2 Plastoquinol-9 [chloroplast]
   Genes: ATTanz_1_CG10360 and ATTanz_1_CG10590 and ATTanz_1_CG10930 and ATTanz_1_CG11360 and ATTanz_1_1G15490 and ATTanz_1_1G42390 and ATTanz_1_1G59910 and ATTanz_1_1G70640 and ATTanz_1_2G14190 and ATTanz_1_2G29960 and ATTanz_1_3G30260 and ATTanz_1_3G46540 and ATTanz_1_4G28350 and AtCg00070 and AtCg00080 and AtCg00220 and AtCg00270 and AtCg00300 and AtCg00550 and AtCg00560 and AtCg00570 and AtCg00580 and AtCg00690 and AtCg00700
   KEGG R09503; MetaNetX MNXR112923

3322. photosystem II, EC 1.10.3.9
   2 H2O, water [chloroplast] + 4 H+, proton [chloroplast] + 4 Photon [chloroplast] + 2 Plastoquinone-9 [chloroplast] + 0.00847227 prot_G00024 [chloroplast] + 0.00585607 prot_G00137 [chloroplast] + 0.00852701 prot_G00232 [chloroplast] + 0.0043989 prot_G00284 [chloroplast] + 0.00411388 prot_G00503 [chloroplast] + 0.00354605 prot_G00579 [chloroplast] + 0.0105973 prot_G00800 [chloroplast] + 0.00334461 prot_G00816 [chloroplast] + 0.00721216 prot_G01079 [chloroplast] + 0.0118793 prot_G01589 [chloroplast] + 0.0033811 prot_G01664 [chloroplast] + 0.0170967 prot_G01673 [chloroplast] + 0.014829 prot_G01779 [chloroplast] + 0.0144323 prot_P56761 [chloroplast] + 0.00342562 prot_P56779 [chloroplast] + 0.00150243 prot_P56781 [chloroplast] + 0.0025454 prot_P56782 [chloroplast] + 0.00239724 prot_P56790 [chloroplast] + 0.00163125 prot_P60129 [chloroplast] + 0.00139477 prot_P61839 [chloroplast] + 0.00161446 prot_P62095 [chloroplast] + 0.00152104 prot_P62100 [chloroplast] + 0.00138054 prot_P62109 [chloroplast] + 0.00172321 prot_P62113 [chloroplast] -> O2, oxygen [chloroplast] + 4 H+, proton [thylakoidLumen] + 2 Plastoquinol-9 [chloroplast]
   Genes: ATTanz_1_CG10300 and ATTanz_1_CG10430 and ATTanz_1_CG11250 and ATTanz_1_CG11260 and ATTanz_1_1G15490 and ATTanz_1_1G42390 and ATTanz_1_1G59910 and ATTanz_1_1G70640 and ATTanz_1_2G14190 and ATTanz_1_2G29960 and ATTanz_1_3G30260 and ATTanz_1_3G46540 and ATTanz_1_4G28350 and AtCg00070 and AtCg00080 and AtCg00220 and AtCg00270 and AtCg00300 and AtCg00550 and AtCg00560 and AtCg00570 and AtCg00580 and AtCg00690 and AtCg00700
   KEGG R09503; MetaNetX MNXR112923

3323. photosystem II, EC 1.10.3.9
   2 H2O, water [chloroplast] + 4 H+, proton [chloroplast] + 4 Photon [chloroplast] + 2 Plastoquinone-9 [chloroplast] + 0.00847227 prot_G00024 [chloroplast] + 0.00585607 prot_G00137 [chloroplast] + 0.00852701 prot_G00232 [chloroplast] + 0.0043989 prot_G00284 [chloroplast] + 0.00411388 prot_G00503 [chloroplast] + 0.00354605 prot_G00579 [chloroplast] + 0.00334461 prot_G00816 [chloroplast] + 0.00721216 prot_G01079 [chloroplast] + 0.0106338 prot_G01365 [chloroplast] + 0.0118793 prot_G01589 [chloroplast] + 0.0170967 prot_G01673 [chloroplast] + 0.0266649 prot_G01698 [chloroplast] + 0.0033811 prot_G01722 [chloroplast] + 0.0144323 prot_P56761 [chloroplast] + 0.00342562 prot_P56779 [chloroplast] + 0.00150243 prot_P56781 [chloroplast] + 0.0025454 prot_P56782 [chloroplast] + 0.00239724 prot_P56790 [chloroplast] + 0.00163125 prot_P60129 [chloroplast] + 0.00139477 prot_P61839 [chloroplast] + 0.00161446 prot_P62095 [chloroplast] + 0.00152104 prot_P62100 [chloroplast] + 0.00138054 prot_P62109 [chloroplast] + 0.00172321 prot_P62113 [chloroplast] -> O2, oxygen [chloroplast] + 4 H+, proton [thylakoidLumen] + 2 Plastoquinol-9 [chloroplast]
   Genes: ATTanz_1_CG10300 and ATTanz_1_CG10540 and ATTanz_1_CG11250 and ATTanz_1_CG11460 and ATTanz_1_1G15490 and ATTanz_1_1G42390 and ATTanz_1_1G59910 and ATTanz_1_1G70640 and ATTanz_1_2G14190 and ATTanz_1_2G29960 and ATTanz_1_3G30260 and ATTanz_1_4G28350 and ATTanz_1_5G66040 and AtCg00070 and AtCg00080 and AtCg00220 and AtCg00270 and AtCg00300 and AtCg00550 and AtCg00560 and AtCg00570 and AtCg00580 and AtCg00690 and AtCg00700
   KEGG R09503; MetaNetX MNXR112923

3324. photosystem II, EC 1.10.3.9
   2 H2O, water [chloroplast] + 4 H+, proton [chloroplast] + 4 Photon [chloroplast] + 2 Plastoquinone-9 [chloroplast] + 0.00847227 prot_G00024 [chloroplast] + 0.00585607 prot_G00137 [chloroplast] + 0.00852701 prot_G00232 [chloroplast] + 0.0043989 prot_G00284 [chloroplast] + 0.00411388 prot_G00503 [chloroplast] + 0.00354605 prot_G00579 [chloroplast] + 0.0105973 prot_G00800 [chloroplast] + 0.00334461 prot_G00816 [chloroplast] + 0.00721216 prot_G01079 [chloroplast] + 0.0118793 prot_G01589 [chloroplast] + 0.0033811 prot_G01740 [chloroplast] + 0.0167511 prot_G01767 [chloroplast] + 0.014829 prot_G01779 [chloroplast] + 0.0144323 prot_P56761 [chloroplast] + 0.00342562 prot_P56779 [chloroplast] + 0.00150243 prot_P56781 [chloroplast] + 0.0025454 prot_P56782 [chloroplast] + 0.00239724 prot_P56790 [chloroplast] + 0.00163125 prot_P60129 [chloroplast] + 0.00139477 prot_P61839 [chloroplast] + 0.00161446 prot_P62095 [chloroplast] + 0.00152104 prot_P62100 [chloroplast] + 0.00138054 prot_P62109 [chloroplast] + 0.00172321 prot_P62113 [chloroplast] -> O2, oxygen [chloroplast] + 4 H+, proton [thylakoidLumen] + 2 Plastoquinol-9 [chloroplast]
   Genes: ATTanz_1_CG10300 and ATTanz_1_CG10430 and ATTanz_1_CG11160 and ATTanz_1_CG11350 and ATTanz_1_1G15490 and ATTanz_1_1G42390 and ATTanz_1_1G59910 and ATTanz_1_1G70640 and ATTanz_1_2G14190 and ATTanz_1_2G29960 and ATTanz_1_3G30260 and ATTanz_1_3G46540 and ATTanz_1_4G28350 and AtCg00070 and AtCg00080 and AtCg00220 and AtCg00270 and AtCg00300 and AtCg00550 and AtCg00560 and AtCg00570 and AtCg00580 and AtCg00690 and AtCg00700
   KEGG R09503; MetaNetX MNXR112923

3325. photosystem II, EC 1.10.3.9
   2 H2O, water [chloroplast] + 4 H+, proton [chloroplast] + 4 Photon [chloroplast] + 2 Plastoquinone-9 [chloroplast] + 0.00847227 prot_G00024 [chloroplast] + 0.00585607 prot_G00137 [chloroplast] + 0.00852701 prot_G00232 [chloroplast] + 0.0043989 prot_G00284 [chloroplast] + 0.00411388 prot_G00503 [chloroplast] + 0.00354605 prot_G00579 [chloroplast] + 0.0105973 prot_G00800 [chloroplast] + 0.00334461 prot_G00816 [chloroplast] + 0.00721216 prot_G01079 [chloroplast] + 0.0118793 prot_G01589 [chloroplast] + 0.0170967 prot_G01717 [chloroplast] + 0.0033811 prot_G01765 [chloroplast] + 0.014829 prot_G01779 [chloroplast] + 0.0144323 prot_P56761 [chloroplast] + 0.00342562 prot_P56779 [chloroplast] + 0.00150243 prot_P56781 [chloroplast] + 0.0025454 prot_P56782 [chloroplast] + 0.00239724 prot_P56790 [chloroplast] + 0.00163125 prot_P60129 [chloroplast] + 0.00139477 prot_P61839 [chloroplast] + 0.00161446 prot_P62095 [chloroplast] + 0.00152104 prot_P62100 [chloroplast] + 0.00138054 prot_P62109 [chloroplast] + 0.00172321 prot_P62113 [chloroplast] -> O2, oxygen [chloroplast] + 4 H+, proton [thylakoidLumen] + 2 Plastoquinol-9 [chloroplast]
   Genes: ATTanz_1_CG10300 and ATTanz_1_CG10430 and ATTanz_1_CG11150 and ATTanz_1_CG11360 and ATTanz_1_1G15490 and ATTanz_1_1G42390 and ATTanz_1_1G59910 and ATTanz_1_1G70640 and ATTanz_1_2G14190 and ATTanz_1_2G29960 and ATTanz_1_3G30260 and ATTanz_1_3G46540 and ATTanz_1_4G28350 and AtCg00070 and AtCg00080 and AtCg00220 and AtCg00270 and AtCg00300 and AtCg00550 and AtCg00560 and AtCg00570 and AtCg00580 and AtCg00690 and AtCg00700
   KEGG R09503; MetaNetX MNXR112923

3326. photosystem II, EC 1.10.3.9
   2 H2O, water [chloroplast] + 4 H+, proton [chloroplast] + 4 Photon [chloroplast] + 2 Plastoquinone-9 [chloroplast] + 0.00847227 prot_G00024 [chloroplast] + 0.00585607 prot_G00137 [chloroplast] + 0.00852701 prot_G00232 [chloroplast] + 0.0043989 prot_G00284 [chloroplast] + 0.00411388 prot_G00503 [chloroplast] + 0.00354605 prot_G00579 [chloroplast] + 0.0105973 prot_G00800 [chloroplast] + 0.00334461 prot_G00816 [chloroplast] + 0.00721216 prot_G01079 [chloroplast] + 0.0033811 prot_G01664 [chloroplast] + 0.0170967 prot_G01673 [chloroplast] + 0.0266649 prot_G01698 [chloroplast] + 0.0118793 prot_G01706 [chloroplast] + 0.0144323 prot_P56761 [chloroplast] + 0.00342562 prot_P56779 [chloroplast] + 0.00150243 prot_P56781 [chloroplast] + 0.0025454 prot_P56782 [chloroplast] + 0.00239724 prot_P56790 [chloroplast] + 0.00163125 prot_P60129 [chloroplast] + 0.00139477 prot_P61839 [chloroplast] + 0.00161446 prot_P62095 [chloroplast] + 0.00152104 prot_P62100 [chloroplast] + 0.00138054 prot_P62109 [chloroplast] + 0.00172321 prot_P62113 [chloroplast] -> O2, oxygen [chloroplast] + 4 H+, proton [thylakoidLumen] + 2 Plastoquinol-9 [chloroplast]
   Genes: ATTanz_1_CG10190 and ATTanz_1_CG10540 and ATTanz_1_CG11250 and ATTanz_1_CG11260 and ATTanz_1_1G15490 and ATTanz_1_1G42390 and ATTanz_1_1G59910 and ATTanz_1_1G70640 and ATTanz_1_2G14190 and ATTanz_1_2G29960 and ATTanz_1_3G30260 and ATTanz_1_3G46540 and ATTanz_1_4G28350 and AtCg00070 and AtCg00080 and AtCg00220 and AtCg00270 and AtCg00300 and AtCg00550 and AtCg00560 and AtCg00570 and AtCg00580 and AtCg00690 and AtCg00700
   KEGG R09503; MetaNetX MNXR112923

3327. photosystem II, EC 1.10.3.9
   2 H2O, water [chloroplast] + 4 H+, proton [chloroplast] + 4 Photon [chloroplast] + 2 Plastoquinone-9 [chloroplast] + 0.00847227 prot_G00024 [chloroplast] + 0.00585607 prot_G00137 [chloroplast] + 0.00852701 prot_G00232 [chloroplast] + 0.0043989 prot_G00284 [chloroplast] + 0.00411388 prot_G00503 [chloroplast] + 0.00354605 prot_G00579 [chloroplast] + 0.0105973 prot_G00800 [chloroplast] + 0.00334461 prot_G00816 [chloroplast] + 0.00721216 prot_G01079 [chloroplast] + 0.0266649 prot_G01698 [chloroplast] + 0.0118793 prot_G01706 [chloroplast] + 0.0033811 prot_G01740 [chloroplast] + 0.0167511 prot_G01767 [chloroplast] + 0.0144323 prot_P56761 [chloroplast] + 0.00342562 prot_P56779 [chloroplast] + 0.00150243 prot_P56781 [chloroplast] + 0.0025454 prot_P56782 [chloroplast] + 0.00239724 prot_P56790 [chloroplast] + 0.00163125 prot_P60129 [chloroplast] + 0.00139477 prot_P61839 [chloroplast] + 0.00161446 prot_P62095 [chloroplast] + 0.00152104 prot_P62100 [chloroplast] + 0.00138054 prot_P62109 [chloroplast] + 0.00172321 prot_P62113 [chloroplast] -> O2, oxygen [chloroplast] + 4 H+, proton [thylakoidLumen] + 2 Plastoquinol-9 [chloroplast]
   Genes: ATTanz_1_CG10190 and ATTanz_1_CG10540 and ATTanz_1_CG11160 and ATTanz_1_CG11350 and ATTanz_1_1G15490 and ATTanz_1_1G42390 and ATTanz_1_1G59910 and ATTanz_1_1G70640 and ATTanz_1_2G14190 and ATTanz_1_2G29960 and ATTanz_1_3G30260 and ATTanz_1_3G46540 and ATTanz_1_4G28350 and AtCg00070 and AtCg00080 and AtCg00220 and AtCg00270 and AtCg00300 and AtCg00550 and AtCg00560 and AtCg00570 and AtCg00580 and AtCg00690 and AtCg00700
   KEGG R09503; MetaNetX MNXR112923

3328. photosystem II, EC 1.10.3.9
   2 H2O, water [chloroplast] + 4 H+, proton [chloroplast] + 4 Photon [chloroplast] + 2 Plastoquinone-9 [chloroplast] + 0.00847227 prot_G00024 [chloroplast] + 0.00585607 prot_G00137 [chloroplast] + 0.00852701 prot_G00232 [chloroplast] + 0.0043989 prot_G00284 [chloroplast] + 0.00411388 prot_G00503 [chloroplast] + 0.00354605 prot_G00579 [chloroplast] + 0.0105973 prot_G00800 [chloroplast] + 0.00334461 prot_G00816 [chloroplast] + 0.00721216 prot_G01079 [chloroplast] + 0.0266649 prot_G01698 [chloroplast] + 0.0118793 prot_G01706 [chloroplast] + 0.0170967 prot_G01717 [chloroplast] + 0.0033811 prot_G01765 [chloroplast] + 0.0144323 prot_P56761 [chloroplast] + 0.00342562 prot_P56779 [chloroplast] + 0.00150243 prot_P56781 [chloroplast] + 0.0025454 prot_P56782 [chloroplast] + 0.00239724 prot_P56790 [chloroplast] + 0.00163125 prot_P60129 [chloroplast] + 0.00139477 prot_P61839 [chloroplast] + 0.00161446 prot_P62095 [chloroplast] + 0.00152104 prot_P62100 [chloroplast] + 0.00138054 prot_P62109 [chloroplast] + 0.00172321 prot_P62113 [chloroplast] -> O2, oxygen [chloroplast] + 4 H+, proton [thylakoidLumen] + 2 Plastoquinol-9 [chloroplast]
   Genes: ATTanz_1_CG10190 and ATTanz_1_CG10540 and ATTanz_1_CG11150 and ATTanz_1_CG11360 and ATTanz_1_1G15490 and ATTanz_1_1G42390 and ATTanz_1_1G59910 and ATTanz_1_1G70640 and ATTanz_1_2G14190 and ATTanz_1_2G29960 and ATTanz_1_3G30260 and ATTanz_1_3G46540 and ATTanz_1_4G28350 and AtCg00070 and AtCg00080 and AtCg00220 and AtCg00270 and AtCg00300 and AtCg00550 and AtCg00560 and AtCg00570 and AtCg00580 and AtCg00690 and AtCg00700
   KEGG R09503; MetaNetX MNXR112923

3329. photosystem II, EC 1.10.3.9
   2 H2O, water [chloroplast] + 4 H+, proton [chloroplast] + 4 Photon [chloroplast] + 2 Plastoquinone-9 [chloroplast] + 0.00847227 prot_G00024 [chloroplast] + 0.00585607 prot_G00137 [chloroplast] + 0.00852701 prot_G00232 [chloroplast] + 0.0043989 prot_G00284 [chloroplast] + 0.00411388 prot_G00503 [chloroplast] + 0.00354605 prot_G00579 [chloroplast] + 0.0105973 prot_G00800 [chloroplast] + 0.00334461 prot_G00816 [chloroplast] + 0.00721216 prot_G01079 [chloroplast] + 0.0033811 prot_G01664 [chloroplast] + 0.0266649 prot_G01696 [chloroplast] + 0.0118793 prot_G01726 [chloroplast] + 0.0167511 prot_G01767 [chloroplast] + 0.0144323 prot_P56761 [chloroplast] + 0.00342562 prot_P56779 [chloroplast] + 0.00150243 prot_P56781 [chloroplast] + 0.0025454 prot_P56782 [chloroplast] + 0.00239724 prot_P56790 [chloroplast] + 0.00163125 prot_P60129 [chloroplast] + 0.00139477 prot_P61839 [chloroplast] + 0.00161446 prot_P62095 [chloroplast] + 0.00152104 prot_P62100 [chloroplast] + 0.00138054 prot_P62109 [chloroplast] + 0.00172321 prot_P62113 [chloroplast] -> O2, oxygen [chloroplast] + 4 H+, proton [thylakoidLumen] + 2 Plastoquinol-9 [chloroplast]
   Genes: ATTanz_1_CG10040 and ATTanz_1_CG10590 and ATTanz_1_CG11260 and ATTanz_1_CG11350 and ATTanz_1_1G15490 and ATTanz_1_1G42390 and ATTanz_1_1G59910 and ATTanz_1_1G70640 and ATTanz_1_2G14190 and ATTanz_1_2G29960 and ATTanz_1_3G30260 and ATTanz_1_3G46540 and ATTanz_1_4G28350 and AtCg00070 and AtCg00080 and AtCg00220 and AtCg00270 and AtCg00300 and AtCg00550 and AtCg00560 and AtCg00570 and AtCg00580 and AtCg00690 and AtCg00700
   KEGG R09503; MetaNetX MNXR112923

Subsystem: Lightreactions